L-glutamate degradation V (via hydroxyglutarate) in an organism or community that the file does not name
Subsystem of filtered-Reactions.tbl (DriesClose/Validation-PaRMMoSaHN), a genome-scale metabolic model of an organism or community that the file does not name. It holds 36 reactions and 16 genes.

1. L-Glutamate:NAD+ oxidoreductase (deaminating), EC 1.4.1.2
   H2O + NAD + L-Glutamate ⇌ H+ + NH3 + NADH + 2-Oxoglutarate  (cytosol)
   Genes: NOEMGP_08955 or NOEMGP_13105 or NOEMGP_13325

2. (S)-3-Hydroxybutanoyl-CoA:NAD+ oxidoreductase, EC 1.1.1.35
   NAD + (S)-3-Hydroxybutyryl-CoA ⇌ H+ + NADH + Acetoacetyl-CoA  (cytosol)
   Genes: NOEMGP_10635

3. Acetyl-CoA:acetyl-CoA C-acetyltransferase, EC 2.3.1.16, 2.3.1.9
   2 Acetyl-CoA ⇌ CoA + Acetoacetyl-CoA  (cytosol)
   Genes: NOEMGP_10645 or NOEMGP_14215 or NOEMGP_15040

4. Acetoacetyl-CoA:acetate CoA-transferase, EC 2.8.3.1, 2.8.3.8
   Acetoacetyl-CoA + Acetate ⇌ Acetyl-CoA + Acetoacetate  (cytosol)
   Genes: NOEMGP_10680

5. butanoyl-CoA:acetyl-CoA C-butanoyltransferase, EC 2.3.1.9, 2.3.1.16
   Acetyl-CoA + Butyryl-CoA ⇌ CoA + 3-Oxohexanoyl-CoA  (cytosol)
   Genes: NOEMGP_10645 or NOEMGP_14215 or NOEMGP_15040

6. (S)-Hydroxyhexanoyl-CoA:NAD+ oxidoreductase, EC 1.1.1.35
   NAD + (S)-Hydroxyhexanoyl-CoA ⇌ H+ + NADH + 3-Oxohexanoyl-CoA  (cytosol)
   Genes: NOEMGP_10635

7. Butanoyl-CoA:acetate CoA-transferase, EC 2.8.3.1, 2.8.3.8
   Acetate + Butyryl-CoA ⇌ Acetyl-CoA + Butyrate  (cytosol)
   Genes: NOEMGP_10680

8. (E)-Glutaconate CoA-transferase, EC 2.8.3.12
   H+ + Acetyl-CoA + Glutaconic acid ⇌ Acetate + Glutaconyl-1-CoA  (cytosol)
   Genes: NOEMGP_18315 and NOEMGP_18320

9. (E)-Glutaconate CoA-transferase, EC 2.8.3.12
   H+ + Acetyl-CoA + 2-Hydroxyglutarate ⇌ Acetate + 2-Hydroxyglutaryl-CoA  (cytosol)
   Genes: NOEMGP_18315 and NOEMGP_18320

10. rxn03799, EC 2.8.3.12
   H+ + Acetyl-CoA + Acrylate ⇌ Acetate + Acrylyl-CoA  (cytosol)
   Genes: NOEMGP_18315 and NOEMGP_18320

11. Acyl-CoA:acetate CoA-transferase, EC 2.8.3.1, 2.8.3.8
   Acetate + Acyl-CoA → H+ + Acetyl-CoA + Alkanate  (cytosol)
   Genes: NOEMGP_10680

12. 3-hydroxy-5-oxohexanoyl-CoA:acetate CoA-transferase, EC 2.8.3.1, 2.8.3.8
   H+ + Acetyl-CoA + 3-Hydroxy-5-oxohexanoate ⇌ Acetate + 3-Hydroxy-5-oxohexanoyl-CoA  (cytosol)
   Genes: NOEMGP_10680

13. Acetyl-CoA:hexanoate-CoA transferase, EC 2.8.3.1, 2.8.3.8
   Acetyl-CoA + Hexanoate ⇌ Acetate + Hexanoyl-CoA  (cytosol)
   Genes: NOEMGP_10680

14. (E)-Glutaconate CoA-transferase, EC 2.8.3.12
   H+ + Acetyl-CoA + (R)-2-Hydroxyglutarate ⇌ Acetate + 2-Hydroxyglutaryl-CoA  (cytosol)
   Genes: NOEMGP_18315 and NOEMGP_18320

15. (E)-Glutaconate CoA-transferase, EC 2.8.3.12
   H+ + Acetyl-CoA + (S)-2-Hydroxyglutarate ⇌ Acetate + 2-Hydroxyglutaryl-CoA  (cytosol)
   Genes: NOEMGP_18315 and NOEMGP_18320

16. (S)-3-Hydroxybutanoyl-CoA hydro-lyase, EC 4.2.1.150
   (S)-3-Hydroxybutyryl-CoA ⇌ H2O + Crotonyl-CoA  (cytosol)
   Genes: NOEMGP_10675 or NOEMGP_14210 or NOEMGP_15035

17. (3R)-3-Hydroxybutanoyl-CoA hydro-lyase, EC 4.2.1.150
   (R)-3-Hydroxybutanoyl-CoA ⇌ H2O + Crotonyl-CoA  (cytosol)
   Genes: NOEMGP_10675 or NOEMGP_14210 or NOEMGP_15035

18. rxn03874, EC 4.2.1.150
   H+ + H2O + Crotonyl-CoA ⇌ 3-Hydroxybutanoyl-CoA  (cytosol)
   Genes: NOEMGP_10675 or NOEMGP_14210 or NOEMGP_15035

19. Butyryl-CoA dehydrogenase (Etf complex), EC 1.3.1.109
   2 NADH + Crotonyl-CoA + 2 Oxidizedferredoxin → 2 NAD + Butyryl-CoA + 2 Reducedferredoxin  (cytosol)
   Genes: NOEMGP_09925 or NOEMGP_10620 or NOEMGP_10705

20. (S)-3-Hydroxyhexadecanoyl-CoA:NAD+ oxidoreductase, EC 1.1.1.35
   NAD + (S)-3-Hydroxyhexadecanoyl-CoA ⇌ H+ + NADH + 3-Oxopalmitoyl-CoA  (cytosol)
   Genes: NOEMGP_10635

21. (S)-3-Hydroxydodecanoyl-CoA:NAD+ oxidoreductase, EC 1.1.1.35
   NAD + (S)-3-Hydroxydodecanoyl-CoA ⇌ H+ + NADH + 3-Oxododecanoyl-CoA  (cytosol)
   Genes: NOEMGP_10635

22. (S)-Hydroxydecanoyl-CoA:NAD+ oxidoreductase, EC 1.1.1.35
   NAD + (S)-Hydroxydecanoyl-CoA ⇌ H+ + NADH + 3-Oxodecanoyl-CoA  (cytosol)
   Genes: NOEMGP_10635

23. (S)-Hydroxyoctanoyl-CoA:NAD+ oxidoreductase, EC 1.1.1.35
   NAD + (S)-Hydroxyoctanoyl-CoA ⇌ H+ + NADH + 3-Oxooctanoyl-CoA  (cytosol)
   Genes: NOEMGP_10635

24. 3alpha,7alpha,24-trihydroxy-5beta-cholestanoyl-CoA:NAD+ oxidoreductase, EC 1.1.1.35
   NAD + 3alpha,7alpha,24-Trihydroxy-5beta-cholestanoyl-CoA ⇌ H+ + NADH + 3alpha,7alpha-Dihydroxy-5beta-24-oxocholestanoyl-CoA  (cytosol)
   Genes: NOEMGP_10635

25. 3alpha,7alpha,12alpha,24-tetrahydroxy-5beta-cholestanoyl-CoA:NAD+ oxidoreductase, EC 1.1.1.35
   NAD + 3alpha,7alpha,12alpha,24-Tetrahydroxy-5beta-cholestanoyl-CoA ⇌ H+ + NADH + 3alpha,7alpha,12alpha-Trihydroxy-5beta-24-oxocholestanoyl-CoA  (cytosol)
   Genes: NOEMGP_10635

26. 3alpha,7alpha,12alpha,24-tetrahydroxy-5beta-cholestanoyl-CoA:NAD+ oxidoreductase, EC 1.1.1.35
   NAD + (24R,25R)-3alpha,7alpha,12alpha,24-Tetrahydroxy-5beta-cholestan-26- oyl-CoA ⇌ H+ + NADH + 3alpha,7alpha,12alpha-Trihydroxy-5beta-24-oxocholestanoyl-CoA  (cytosol)
   Genes: NOEMGP_10635

27. (3S)-3-Hydroxyacyl-CoA:NAD+ oxidoreductase, EC 1.1.1.35
   NAD + (Hydroxymethylphenyl)succinyl-CoA ⇌ H+ + NADH + Benzoylsuccinyl-CoA  (cytosol)
   Genes: NOEMGP_10635

28. (S)-3-hydroxyacyl-CoA:NAD+ oxidoreductase, EC 1.1.1.35
   H+ + NADH + 3-Oxoadipyl-CoA → NAD + (3S)-3-Hydroxyadipyl-CoA  (cytosol)
   Genes: NOEMGP_10635

29. (3S)-3-Hydroxyacyl-CoA:NAD+ oxidoreductase, EC 1.1.1.35
   NAD + (S)-3-Hydroxyacyl-CoA ⇌ H+ + NADH + 3-Oxoacyl-CoA  (cytosol)
   Genes: NOEMGP_10635

30. (S)-3-Hydroxytetradecanoyl-CoA:NAD+ oxidoreductase, EC 1.1.1.35
   H+ + NADH + 3-Oxotetradecanoyl-CoA → NAD + (S)-3-Hydroxytetradecanoyl-CoA  (cytosol)
   Genes: NOEMGP_10635

31. rxn07680, EC 1.1.1.35
   NAD + 3-Hydroxy-OPC8-CoA ⇌ H+ + NADH + 3-Oxo-OPC8-CoA  (cytosol)
   Genes: NOEMGP_10635

32. rxn07684, EC 1.1.1.35
   NAD + 3-Hydroxy-OPC6-CoA ⇌ H+ + NADH + 3-Oxo-OPC6-CoA  (cytosol)
   Genes: NOEMGP_10635

33. rxn07688, EC 1.1.1.35
   NAD + 3-Hydroxy-OPC4-CoA ⇌ H+ + NADH + 3-Oxo-OPC4-CoA  (cytosol)
   Genes: NOEMGP_10635

34. 3-hydroxy-5-methylhex-4-enoyl-CoA:NAD+ oxidoreductase, EC 1.1.1.35
   NAD + 3-Hydroxy-5-methylhex-4-enoyl-CoA ⇌ H+ + NADH + 5-Methyl-3-oxo-4-hexenoyl-CoA  (cytosol)
   Genes: NOEMGP_10635

35. 3-hydroxyacyl-CoA dehydrogenase (3-oxooctadecanoyl-CoA), EC 1.1.1.35
   NAD + (S)-3-Hydroxyoctadecanoyl-CoA → H+ + NADH + 3-Oxostearoyl-CoA  (cytosol)
   Genes: NOEMGP_10635

36. 3-Hydroxy-2-methylpropanoate:NAD+ oxidoreductase, EC 1.1.1.35
   NAD + (2R)-3-hydroxy-2-methylpropanoate ⇌ H+ + NADH + (2S)-2-methyl-3-oxopropanoate  (cytosol)
   Genes: NOEMGP_10635